One subsystem of GCA_014931415.1 (dienerlab/2026_strain_course), a genome-scale metabolic model of an organism or community that the file does not name: 8 reactions and 4 genes.

- 4 H+ [cytosol] + O2 [cytosol] + 2 Ubiquinol-8 [cytosol] → 2 H2O [cytosol] + 4 H+ [extracellular space] + 2 Ubiquinone-8 [cytosol]. ubiquinol oxidase (EC 7.1.1.7), encoded by CP063121_1_979 and CP063121_1_980.
- Fumarate + Menaquinol 8 → Succinate + Menaquinone 8 in the cytosol. fumarate reductase (EC 1.3.5.1), encoded by CP063121_1_831 or CP063121_1_832.
- Succinate + Ubiquinone-8 → Fumarate + Ubiquinol-8 in the cytosol. fumarate reductase complex (i.e. FRD, involved in anaerobic respiration, repressed in aerobic respiration) (EC 1.3.5.1), encoded by CP063121_1_831 or CP063121_1_832.
- Fumarate + 2-Demethylmenaquinol 8 → Succinate + 2-Demethylmenaquinone 8 in the cytosol. fumarate reductase (EC 1.3.5.1), encoded by CP063121_1_831 or CP063121_1_832.
- Succinate + Ubiquinone-6 → Fumarate + Ubiquinol-6 in the cytosol. Succinic dehydrogenase (EC 1.3.5.1), encoded by CP063121_1_831 or CP063121_1_832.
- Fumarate + Menaquinol6 → Succinate + Menaquinone6 in the cytosol. fumarate reductase (EC 1.3.5.1), encoded by CP063121_1_831 or CP063121_1_832.
- Fumarate [cytosol] + mql7 [extracellular space] ⇌ Succinate [cytosol] + Menaquinone 7 [extracellular space]. succinate dehydrogenase (menaquinol 7:0 proton) (EC 1.3.5.1), encoded by CP063121_1_831 or CP063121_1_832.
- Fumarate [cytosol] + methymenaquinol 7 [extracellular space] → Succinate [cytosol] + methylmenaquinone 7 [extracellular space]. succinate dehydrogenase (methylmenaquinol 7: 0proton) (EC 1.3.5.1), encoded by CP063121_1_831 or CP063121_1_832.

Genes: CP063121_1_831, CP063121_1_832, CP063121_1_979, CP063121_1_980

Subsystem: succinate to cytochrome bd oxidase electron transfer